A KEGG organism pathway
Organism: Streptococcus pyogenes M1 476 (serotype M1) (Prokaryotes > Bacteria > Bacilli > Streptococcus)
The steps and any description are KEGG's general ones. This genome's genes are matched to them by orthology.
Only part of this genome's gene assignments is listed here.

[Reactions]
  (Indol-3-yl)acetamide => Indole-3-acetate. (Indol-3-yl)acetamide + H2O <=> Indole-3-acetate + Ammonia (R03096, EC 3.5.1.4). Catalysed by amidase: amiC (M1GAS476_0767).
  2-Oxoadipate => Glutaryl-CoA. 2-Oxoadipate + CoA + NAD+ <=> Glutaryl-CoA + CO2 + NADH + H+ (R01933, EC 1.2.1.-). Catalysed by dihydrolipoyl dehydrogenase: acoL (M1GAS476_0818).
  Acetoacetyl-CoA => Acetyl-CoA. 2 Acetyl-CoA <=> CoA + Acetoacetyl-CoA (R00238, EC 2.3.1.9). Catalysed by acetyl-CoA C-acetyltransferase: M1GAS476_0489, atoB (M1GAS476_1422).

Name of this pathway: Tryptophan metabolism - Streptococcus pyogenes M1 476 (serotype M1)
KEGG pathway spym00380
Class: Metabolism > Amino acid metabolism
